ME_matrix_GlcAer_WT (opencobra/cobratoolbox): Reactions with no subsystem (part 356 of 494)
Organism: an organism or community that the file does not name
61636 reactions.

- b1852_mRNA -> b1852_mRNA_1. b1852_mRNA_CONV, no gene assigned.
- b1852_mRNA_1 + 14 fmet_tRNA_met + 14 H2O + 14 rib_30_ini + 14 rib_50 -> 14 IF1_inact + 14 IF2-GDP + 14 IF3_inact + 14 H+ + 14 Phosphate + rib_ini_b1852_14. tl_ini_b1852_14_rib, no gene assigned.
- b1852_mRNA_1 + fmet_tRNA_met + H2O + rib_30_ini + rib_50 -> IF1_inact + IF2-GDP + IF3_inact + H+ + Phosphate + rib_ini_b1852_1. tl_ini_b1852_1_rib, no gene assigned.
- b1852_mRNA_1 + 28 fmet_tRNA_met + 28 H2O + 28 rib_30_ini + 28 rib_50 -> 28 IF1_inact + 28 IF2-GDP + 28 IF3_inact + 28 H+ + 28 Phosphate + rib_ini_b1852_28. tl_ini_b1852_28_rib, no gene assigned.
- TU00212_DNA_neu -> TU00212_DNA_act. TU00212_DNA_act_bind, no gene assigned.
- RNAP_70 + TU00212_DNA_act + 5 ATP C10H12N5O13P3 + 3 CTP C9H12N3O14P3 + 5 GTP C10H12N5O14P3 + 3 UTP C9H11N2O15P3 -> RpoD_mono_inact + 15 Diphosphate + transcr_ini_TU00212_cplx. tscr_ini_TU00212, no gene assigned.
- GreA_mono + GreB_mono + Mfd_mono + NusA_mono + NusG_mono + Rho_hexa + RpoZ_mono + transcr_ini_TU00212_cplx <-> transcr_elo_TU00212_cplx. tscr_elo_TU00212_ini_rho_dep, no gene assigned.
- 1046 ATP C10H12N5O13P3 + 1078 CTP C9H12N3O14P3 + 1243 GTP C10H12N5O14P3 + 3 H2O + transcr_elo_TU00212_cplx + 935 UTP C9H11N2O15P3 -> GreA_mono_inact + GreB_mono_inact + Mfd_mono_inact + NusA_mono_inact + NusG_mono_inact + Rho_hexa_inact + RpoZ_mono_inact + TU00212_DNA_neu + TU00212_mRNA + 3 ADP C10H12N5O10P2 + 3 H+ + hRNAP_inact + 3 Phosphate + 4299 Diphosphate. tscr_elo_term_TU00212_rho_dep, no gene assigned.
- RNase_III_dim + TU00212_mRNA <-> TU00212_mRNA_cleav_cplx. TU00212_cleavage_cplx, no gene assigned.
- TU00212_mRNA_cleav_cplx + 2 H2O -> RNase_III_dim_inact + b0996_mRNA + b0997_mRNA + b0998_mRNA + 2 H+. TU00212_cleavage, no gene assigned.
- b0996_mRNA -> b0996_mRNA_1. b0996_mRNA_CONV, no gene assigned.
- b0996_mRNA_1 + 11 fmet_tRNA_met + 11 H2O + 11 rib_30_ini + 11 rib_50 -> 11 IF1_inact + 11 IF2-GDP + 11 IF3_inact + 11 H+ + 11 Phosphate + rib_ini_b0996_11. tl_ini_b0996_11_rib, no gene assigned.
- b0996_mRNA_1 + fmet_tRNA_met + H2O + rib_30_ini + rib_50 -> IF1_inact + IF2-GDP + IF3_inact + H+ + Phosphate + rib_ini_b0996_1. tl_ini_b0996_1_rib, no gene assigned.
- b0996_mRNA_1 + 22 fmet_tRNA_met + 22 H2O + 22 rib_30_ini + 22 rib_50 -> 22 IF1_inact + 22 IF2-GDP + 22 IF3_inact + 22 H+ + 22 Phosphate + rib_ini_b0996_22. tl_ini_b0996_22_rib, no gene assigned.
- b0997_mRNA -> b0997_mRNA_1. b0997_mRNA_CONV, no gene assigned.
- b0997_mRNA_1 + fmet_tRNA_met + H2O + rib_30_ini + rib_50 -> IF1_inact + IF2-GDP + IF3_inact + H+ + Phosphate + rib_ini_b0997_1. tl_ini_b0997_1_rib, no gene assigned.
- b0997_mRNA_1 + 24 fmet_tRNA_met + 24 H2O + 24 rib_30_ini + 24 rib_50 -> 24 IF1_inact + 24 IF2-GDP + 24 IF3_inact + 24 H+ + 24 Phosphate + rib_ini_b0997_24. tl_ini_b0997_24_rib, no gene assigned.
- b0997_mRNA_1 + 49 fmet_tRNA_met + 49 H2O + 49 rib_30_ini + 49 rib_50 -> 49 IF1_inact + 49 IF2-GDP + 49 IF3_inact + 49 H+ + 49 Phosphate + rib_ini_b0997_49. tl_ini_b0997_49_rib, no gene assigned.
- b0998_mRNA -> b0998_mRNA_1. b0998_mRNA_CONV, no gene assigned.
- b0998_mRNA_1 + 11 fmet_tRNA_met + 11 H2O + 11 rib_30_ini + 11 rib_50 -> 11 IF1_inact + 11 IF2-GDP + 11 IF3_inact + 11 H+ + 11 Phosphate + rib_ini_b0998_11. tl_ini_b0998_11_rib, no gene assigned.
- b0998_mRNA_1 + fmet_tRNA_met + H2O + rib_30_ini + rib_50 -> IF1_inact + IF2-GDP + IF3_inact + H+ + Phosphate + rib_ini_b0998_1. tl_ini_b0998_1_rib, no gene assigned.
- b0998_mRNA_1 + 5 fmet_tRNA_met + 5 H2O + 5 rib_30_ini + 5 rib_50 -> 5 IF1_inact + 5 IF2-GDP + 5 IF3_inact + 5 H+ + 5 Phosphate + rib_ini_b0998_5. tl_ini_b0998_5_rib, no gene assigned.
- TU00213_DNA_neu -> TU00213_DNA_act. TU00213_DNA_act_bind, no gene assigned.
- RNAP_70 + TU00213_DNA_act + 9 ATP C10H12N5O13P3 + CTP C9H12N3O14P3 + 3 GTP C10H12N5O14P3 + 3 UTP C9H11N2O15P3 -> RpoD_mono_inact + 15 Diphosphate + transcr_ini_TU00213_cplx. tscr_ini_TU00213, no gene assigned.
- GreA_mono + GreB_mono + Mfd_mono + NusA_mono + NusG_mono + Rho_hexa + RpoZ_mono + transcr_ini_TU00213_cplx <-> transcr_elo_TU00213_cplx. tscr_elo_TU00213_ini_rho_dep, no gene assigned.
- 691 ATP C10H12N5O13P3 + 815 CTP C9H12N3O14P3 + 860 GTP C10H12N5O14P3 + 3 H2O + transcr_elo_TU00213_cplx + 748 UTP C9H11N2O15P3 -> GreA_mono_inact + GreB_mono_inact + Mfd_mono_inact + NusA_mono_inact + NusG_mono_inact + Rho_hexa_inact + RpoZ_mono_inact + TU00213_DNA_neu + TU00213_mRNA + 3 ADP C10H12N5O10P2 + 3 H+ + hRNAP_inact + 3 Phosphate + 3111 Diphosphate. tscr_elo_term_TU00213_rho_dep, no gene assigned.
- RNase_III_dim + TU00213_mRNA <-> TU00213_mRNA_cleav_cplx. TU00213_cleavage_cplx, no gene assigned.
- TU00213_mRNA_cleav_cplx + 50 H2O -> RNase_III_dim_inact + 9 AMP C10H12N5O7P + b4239_mRNA + b4240_mRNA + 15 CMP C9H12N3O8P + 12 GMP C10H12N5O8P + 50 H+ + 13 UMP C9H11N2O9P. TU00213_cleavage, no gene assigned.
- b4239_mRNA -> b4239_mRNA_1. b4239_mRNA_CONV, no gene assigned.
- b4239_mRNA_1 + 16 fmet_tRNA_met + 16 H2O + 16 rib_30_ini + 16 rib_50 -> 16 IF1_inact + 16 IF2-GDP + 16 IF3_inact + 16 H+ + 16 Phosphate + rib_ini_b4239_16. tl_ini_b4239_16_rib, no gene assigned.
- b4239_mRNA_1 + fmet_tRNA_met + H2O + rib_30_ini + rib_50 -> IF1_inact + IF2-GDP + IF3_inact + H+ + Phosphate + rib_ini_b4239_1. tl_ini_b4239_1_rib, no gene assigned.
- b4239_mRNA_1 + 32 fmet_tRNA_met + 32 H2O + 32 rib_30_ini + 32 rib_50 -> 32 IF1_inact + 32 IF2-GDP + 32 IF3_inact + 32 H+ + 32 Phosphate + rib_ini_b4239_32. tl_ini_b4239_32_rib, no gene assigned.
- b4240_mRNA -> b4240_mRNA_1. b4240_mRNA_CONV, no gene assigned.
- b4240_mRNA_1 + 13 fmet_tRNA_met + 13 H2O + 13 rib_30_ini + 13 rib_50 -> 13 IF1_inact + 13 IF2-GDP + 13 IF3_inact + 13 H+ + 13 Phosphate + rib_ini_b4240_13. tl_ini_b4240_13_rib, no gene assigned.
- b4240_mRNA_1 + fmet_tRNA_met + H2O + rib_30_ini + rib_50 -> IF1_inact + IF2-GDP + IF3_inact + H+ + Phosphate + rib_ini_b4240_1. tl_ini_b4240_1_rib, no gene assigned.
- b4240_mRNA_1 + 27 fmet_tRNA_met + 27 H2O + 27 rib_30_ini + 27 rib_50 -> 27 IF1_inact + 27 IF2-GDP + 27 IF3_inact + 27 H+ + 27 Phosphate + rib_ini_b4240_27. tl_ini_b4240_27_rib, no gene assigned.
- TU00214_DNA_neu -> TU00214_DNA_act. TU00214_DNA_act_bind, no gene assigned.
- RNAP_70 + TU00214_DNA_act + 4 ATP C10H12N5O13P3 + 2 CTP C9H12N3O14P3 + 5 GTP C10H12N5O14P3 + 5 UTP C9H11N2O15P3 -> RpoD_mono_inact + 15 Diphosphate + transcr_ini_TU00214_cplx. tscr_ini_TU00214, no gene assigned.
- GreA_mono + GreB_mono + Mfd_mono + NusA_mono + NusG_mono + RpoZ_mono + transcr_ini_TU00214_cplx <-> transcr_elo_TU00214_cplx. tscr_elo_TU00214_ini, no gene assigned.
- 931 ATP C10H12N5O13P3 + 1186 CTP C9H12N3O14P3 + 1182 GTP C10H12N5O14P3 + transcr_elo_TU00214_cplx + 879 UTP C9H11N2O15P3 -> GreA_mono_inact + GreB_mono_inact + Mfd_mono_inact + NusA_mono_inact + NusG_mono_inact + RpoZ_mono_inact + TU00214_DNA_neu + TU00214_mRNA + hRNAP_inact + 4178 Diphosphate. tscr_elo_term_TU00214, no gene assigned.
- RNase_III_dim + TU00214_mRNA <-> TU00214_mRNA_cleav_cplx. TU00214_cleavage_cplx, no gene assigned.
- TU00214_mRNA_cleav_cplx + 296 H2O -> RNase_III_dim_inact + 65 AMP C10H12N5O7P + b0061_mRNA + b0062_mRNA + b0063_mRNA + 84 CMP C9H12N3O8P + 85 GMP C10H12N5O8P + 296 H+ + 60 UMP C9H11N2O9P. TU00214_cleavage, no gene assigned.
- b0061_mRNA -> b0061_mRNA_1. b0061_mRNA_CONV, no gene assigned.
- b0062_mRNA -> b0062_mRNA_1. b0062_mRNA_CONV, no gene assigned.
- b0063_mRNA -> b0063_mRNA_1. b0063_mRNA_CONV, no gene assigned.
- TU00215_DNA_neu -> TU00215_DNA_act. TU00215_DNA_act_bind, no gene assigned.
- RNAP_70 + TU00215_DNA_act + 5 ATP C10H12N5O13P3 + 3 CTP C9H12N3O14P3 + 4 GTP C10H12N5O14P3 + 4 UTP C9H11N2O15P3 -> RpoD_mono_inact + 15 Diphosphate + transcr_ini_TU00215_cplx. tscr_ini_TU00215, no gene assigned.
- GreA_mono + GreB_mono + Mfd_mono + NusA_mono + NusG_mono + Rho_hexa + RpoZ_mono + transcr_ini_TU00215_cplx <-> transcr_elo_TU00215_cplx. tscr_elo_TU00215_ini_rho_dep, no gene assigned.
- 770 ATP C10H12N5O13P3 + 888 CTP C9H12N3O14P3 + 991 GTP C10H12N5O14P3 + 3 H2O + transcr_elo_TU00215_cplx + 701 UTP C9H11N2O15P3 -> GreA_mono_inact + GreB_mono_inact + Mfd_mono_inact + NusA_mono_inact + NusG_mono_inact + Rho_hexa_inact + RpoZ_mono_inact + TU00215_DNA_neu + TU00215_mRNA + 3 ADP C10H12N5O10P2 + 3 H+ + hRNAP_inact + 3 Phosphate + 3347 Diphosphate. tscr_elo_term_TU00215_rho_dep, no gene assigned.
- RNase_III_dim + TU00215_mRNA <-> TU00215_mRNA_cleav_cplx. TU00215_cleavage_cplx, no gene assigned.
- TU00215_mRNA_cleav_cplx + 10 H2O -> RNase_III_dim_inact + 3 AMP C10H12N5O7P + b3845_mRNA + b3846_mRNA + 2 CMP C9H12N3O8P + 3 GMP C10H12N5O8P + 10 H+ + UMP C9H11N2O9P. TU00215_cleavage, no gene assigned.
- b3845_mRNA -> b3845_mRNA_1. b3845_mRNA_CONV, no gene assigned.
- b3845_mRNA_1 + 11 fmet_tRNA_met + 11 H2O + 11 rib_30_ini + 11 rib_50 -> 11 IF1_inact + 11 IF2-GDP + 11 IF3_inact + 11 H+ + 11 Phosphate + rib_ini_b3845_11. tl_ini_b3845_11_rib, no gene assigned.
- b3845_mRNA_1 + fmet_tRNA_met + H2O + rib_30_ini + rib_50 -> IF1_inact + IF2-GDP + IF3_inact + H+ + Phosphate + rib_ini_b3845_1. tl_ini_b3845_1_rib, no gene assigned.
- b3845_mRNA_1 + 22 fmet_tRNA_met + 22 H2O + 22 rib_30_ini + 22 rib_50 -> 22 IF1_inact + 22 IF2-GDP + 22 IF3_inact + 22 H+ + 22 Phosphate + rib_ini_b3845_22. tl_ini_b3845_22_rib, no gene assigned.
- b3846_mRNA -> b3846_mRNA_1. b3846_mRNA_CONV, no gene assigned.
- b3846_mRNA_1 + fmet_tRNA_met + H2O + rib_30_ini + rib_50 -> IF1_inact + IF2-GDP + IF3_inact + H+ + Phosphate + rib_ini_b3846_1. tl_ini_b3846_1_rib, no gene assigned.
- b3846_mRNA_1 + 21 fmet_tRNA_met + 21 H2O + 21 rib_30_ini + 21 rib_50 -> 21 IF1_inact + 21 IF2-GDP + 21 IF3_inact + 21 H+ + 21 Phosphate + rib_ini_b3846_21. tl_ini_b3846_21_rib, no gene assigned.
- b3846_mRNA_1 + 42 fmet_tRNA_met + 42 H2O + 42 rib_30_ini + 42 rib_50 -> 42 IF1_inact + 42 IF2-GDP + 42 IF3_inact + 42 H+ + 42 Phosphate + rib_ini_b3846_42. tl_ini_b3846_42_rib, no gene assigned.
- TU00216_DNA_neu -> TU00216_DNA_act. TU00216_DNA_act_bind, no gene assigned.
- RNAP_70 + TU00216_DNA_act + 4 ATP C10H12N5O13P3 + 3 GTP C10H12N5O14P3 + 9 UTP C9H11N2O15P3 -> RpoD_mono_inact + 15 Diphosphate + transcr_ini_TU00216_cplx. tscr_ini_TU00216, no gene assigned.
- GreA_mono + GreB_mono + Mfd_mono + NusA_mono + NusG_mono + Rho_hexa + RpoZ_mono + transcr_ini_TU00216_cplx <-> transcr_elo_TU00216_cplx. tscr_elo_TU00216_ini_rho_dep, no gene assigned.
- 578 ATP C10H12N5O13P3 + 518 CTP C9H12N3O14P3 + 688 GTP C10H12N5O14P3 + 3 H2O + transcr_elo_TU00216_cplx + 643 UTP C9H11N2O15P3 -> GreA_mono_inact + GreB_mono_inact + Mfd_mono_inact + NusA_mono_inact + NusG_mono_inact + Rho_hexa_inact + RpoZ_mono_inact + TU00216_DNA_neu + TU00216_mRNA + 3 ADP C10H12N5O10P2 + 3 H+ + hRNAP_inact + 3 Phosphate + 2424 Diphosphate. tscr_elo_term_TU00216_rho_dep, no gene assigned.
- RNase_III_dim + TU00216_mRNA <-> TU00216_mRNA_cleav_cplx. TU00216_cleavage_cplx, no gene assigned.
- TU00216_mRNA_cleav_cplx + 5 H2O -> RNase_III_dim_inact + b2239_mRNA + b2240_mRNA + CMP C9H12N3O8P + 2 GMP C10H12N5O8P + 5 H+ + UMP C9H11N2O9P. TU00216_cleavage, no gene assigned.
- b2239_mRNA -> b2239_mRNA_1. b2239_mRNA_CONV, no gene assigned.
- b2239_mRNA_1 + 10 fmet_tRNA_met + 10 H2O + 10 rib_30_ini + 10 rib_50 -> 10 IF1_inact + 10 IF2-GDP + 10 IF3_inact + 10 H+ + 10 Phosphate + rib_ini_b2239_10. tl_ini_b2239_10_rib, no gene assigned.
- b2239_mRNA_1 + fmet_tRNA_met + H2O + rib_30_ini + rib_50 -> IF1_inact + IF2-GDP + IF3_inact + H+ + Phosphate + rib_ini_b2239_1. tl_ini_b2239_1_rib, no gene assigned.
- b2239_mRNA_1 + 21 fmet_tRNA_met + 21 H2O + 21 rib_30_ini + 21 rib_50 -> 21 IF1_inact + 21 IF2-GDP + 21 IF3_inact + 21 H+ + 21 Phosphate + rib_ini_b2239_21. tl_ini_b2239_21_rib, no gene assigned.
- b2240_mRNA -> b2240_mRNA_1. b2240_mRNA_CONV, no gene assigned.
- b2240_mRNA_1 + 13 fmet_tRNA_met + 13 H2O + 13 rib_30_ini + 13 rib_50 -> 13 IF1_inact + 13 IF2-GDP + 13 IF3_inact + 13 H+ + 13 Phosphate + rib_ini_b2240_13. tl_ini_b2240_13_rib, no gene assigned.
- b2240_mRNA_1 + fmet_tRNA_met + H2O + rib_30_ini + rib_50 -> IF1_inact + IF2-GDP + IF3_inact + H+ + Phosphate + rib_ini_b2240_1. tl_ini_b2240_1_rib, no gene assigned.
- b2240_mRNA_1 + 26 fmet_tRNA_met + 26 H2O + 26 rib_30_ini + 26 rib_50 -> 26 IF1_inact + 26 IF2-GDP + 26 IF3_inact + 26 H+ + 26 Phosphate + rib_ini_b2240_26. tl_ini_b2240_26_rib, no gene assigned.
- TU00219_DNA_neu -> TU00219_DNA_act. TU00219_DNA_act_bind, no gene assigned.
- RNAP_70 + TU00219_DNA_act + 4 ATP C10H12N5O13P3 + 4 CTP C9H12N3O14P3 + 2 GTP C10H12N5O14P3 + 6 UTP C9H11N2O15P3 -> RpoD_mono_inact + 15 Diphosphate + transcr_ini_TU00219_cplx. tscr_ini_TU00219, no gene assigned.
- GreA_mono + GreB_mono + Mfd_mono + NusA_mono + NusG_mono + Rho_hexa + RpoZ_mono + transcr_ini_TU00219_cplx <-> transcr_elo_TU00219_cplx. tscr_elo_TU00219_ini_rho_dep, no gene assigned.
- 901 ATP C10H12N5O13P3 + 1105 CTP C9H12N3O14P3 + 1122 GTP C10H12N5O14P3 + 3 H2O + transcr_elo_TU00219_cplx + 860 UTP C9H11N2O15P3 -> GreA_mono_inact + GreB_mono_inact + Mfd_mono_inact + NusA_mono_inact + NusG_mono_inact + Rho_hexa_inact + RpoZ_mono_inact + TU00219_DNA_neu + TU00219_mRNA + 3 ADP C10H12N5O10P2 + 3 H+ + hRNAP_inact + 3 Phosphate + 3985 Diphosphate. tscr_elo_term_TU00219_rho_dep, no gene assigned.
- RNase_III_dim + TU00219_mRNA <-> TU00219_mRNA_cleav_cplx. TU00219_cleavage_cplx, no gene assigned.
- TU00219_mRNA_cleav_cplx + 452 H2O -> RNase_III_dim_inact + 103 AMP C10H12N5O7P + b3902_mRNA + b3903_mRNA + b3904_mRNA + 125 CMP C9H12N3O8P + 137 GMP C10H12N5O8P + 452 H+ + 85 UMP C9H11N2O9P. TU00219_cleavage, no gene assigned.
- b3902_mRNA -> b3902_mRNA_1. b3902_mRNA_CONV, no gene assigned.
- b3902_mRNA_1 + 16 fmet_tRNA_met + 16 H2O + 16 rib_30_ini + 16 rib_50 -> 16 IF1_inact + 16 IF2-GDP + 16 IF3_inact + 16 H+ + 16 Phosphate + rib_ini_b3902_16. tl_ini_b3902_16_rib, no gene assigned.
- b3902_mRNA_1 + fmet_tRNA_met + H2O + rib_30_ini + rib_50 -> IF1_inact + IF2-GDP + IF3_inact + H+ + Phosphate + rib_ini_b3902_1. tl_ini_b3902_1_rib, no gene assigned.
- b3902_mRNA_1 + 8 fmet_tRNA_met + 8 H2O + 8 rib_30_ini + 8 rib_50 -> 8 IF1_inact + 8 IF2-GDP + 8 IF3_inact + 8 H+ + 8 Phosphate + rib_ini_b3902_8. tl_ini_b3902_8_rib, no gene assigned.
- b3903_mRNA -> b3903_mRNA_1. b3903_mRNA_CONV, no gene assigned.
- b3903_mRNA_1 + 12 fmet_tRNA_met + 12 H2O + 12 rib_30_ini + 12 rib_50 -> 12 IF1_inact + 12 IF2-GDP + 12 IF3_inact + 12 H+ + 12 Phosphate + rib_ini_b3903_12. tl_ini_b3903_12_rib, no gene assigned.
- b3903_mRNA_1 + fmet_tRNA_met + H2O + rib_30_ini + rib_50 -> IF1_inact + IF2-GDP + IF3_inact + H+ + Phosphate + rib_ini_b3903_1. tl_ini_b3903_1_rib, no gene assigned.
- b3903_mRNA_1 + 24 fmet_tRNA_met + 24 H2O + 24 rib_30_ini + 24 rib_50 -> 24 IF1_inact + 24 IF2-GDP + 24 IF3_inact + 24 H+ + 24 Phosphate + rib_ini_b3903_24. tl_ini_b3903_24_rib, no gene assigned.
- b3904_mRNA -> b3904_mRNA_1. b3904_mRNA_CONV, no gene assigned.
- b3904_mRNA_1 + 14 fmet_tRNA_met + 14 H2O + 14 rib_30_ini + 14 rib_50 -> 14 IF1_inact + 14 IF2-GDP + 14 IF3_inact + 14 H+ + 14 Phosphate + rib_ini_b3904_14. tl_ini_b3904_14_rib, no gene assigned.
- b3904_mRNA_1 + fmet_tRNA_met + H2O + rib_30_ini + rib_50 -> IF1_inact + IF2-GDP + IF3_inact + H+ + Phosphate + rib_ini_b3904_1. tl_ini_b3904_1_rib, no gene assigned.
- b3904_mRNA_1 + 28 fmet_tRNA_met + 28 H2O + 28 rib_30_ini + 28 rib_50 -> 28 IF1_inact + 28 IF2-GDP + 28 IF3_inact + 28 H+ + 28 Phosphate + rib_ini_b3904_28. tl_ini_b3904_28_rib, no gene assigned.
- TU00221_DNA_neu -> TU00221_DNA_act. TU00221_DNA_act_bind, no gene assigned.
- RNAP_70 + TU00221_DNA_act + 8 ATP C10H12N5O13P3 + 2 CTP C9H12N3O14P3 + 3 GTP C10H12N5O14P3 + 3 UTP C9H11N2O15P3 -> RpoD_mono_inact + 15 Diphosphate + transcr_ini_TU00221_cplx. tscr_ini_TU00221, no gene assigned.
- GreA_mono + GreB_mono + Mfd_mono + NusA_mono + NusG_mono + Rho_hexa + RpoZ_mono + transcr_ini_TU00221_cplx <-> transcr_elo_TU00221_cplx. tscr_elo_TU00221_ini_rho_dep, no gene assigned.
- 396 ATP C10H12N5O13P3 + 338 CTP C9H12N3O14P3 + 377 GTP C10H12N5O14P3 + 3 H2O + transcr_elo_TU00221_cplx + 394 UTP C9H11N2O15P3 -> GreA_mono_inact + GreB_mono_inact + Mfd_mono_inact + NusA_mono_inact + NusG_mono_inact + Rho_hexa_inact + RpoZ_mono_inact + TU00221_DNA_neu + 3 ADP C10H12N5O10P2 + b4129_v1_mRNA + 3 H+ + hRNAP_inact + 3 Phosphate + 1502 Diphosphate. tscr_elo_term_TU00221_rho_dep, no gene assigned.
- b4129_v1_mRNA -> b4129_mRNA_1. b4129_v1_mRNA_CONV, no gene assigned.
- b4129_mRNA_1 + 14 fmet_tRNA_met + 14 H2O + 14 rib_30_ini + 14 rib_50 -> 14 IF1_inact + 14 IF2-GDP + 14 IF3_inact + 14 H+ + 14 Phosphate + rib_ini_b4129_14. tl_ini_b4129_14_rib, no gene assigned.
- b4129_mRNA_1 + fmet_tRNA_met + H2O + rib_30_ini + rib_50 -> IF1_inact + IF2-GDP + IF3_inact + H+ + Phosphate + rib_ini_b4129_1. tl_ini_b4129_1_rib, no gene assigned.
- b4129_mRNA_1 + 29 fmet_tRNA_met + 29 H2O + 29 rib_30_ini + 29 rib_50 -> 29 IF1_inact + 29 IF2-GDP + 29 IF3_inact + 29 H+ + 29 Phosphate + rib_ini_b4129_29. tl_ini_b4129_29_rib, no gene assigned.
- TU00222_DNA_neu -> TU00222_DNA_act. TU00222_DNA_act_bind, no gene assigned.
- RNAP_70 + TU00222_DNA_act + 7 ATP C10H12N5O13P3 + 6 CTP C9H12N3O14P3 + GTP C10H12N5O14P3 + 2 UTP C9H11N2O15P3 -> RpoD_mono_inact + 15 Diphosphate + transcr_ini_TU00222_cplx. tscr_ini_TU00222, no gene assigned.
- GreA_mono + GreB_mono + Mfd_mono + NusA_mono + NusG_mono + Rho_hexa + RpoZ_mono + transcr_ini_TU00222_cplx <-> transcr_elo_TU00222_cplx. tscr_elo_TU00222_ini_rho_dep, no gene assigned.
- 1340 ATP C10H12N5O13P3 + 1309 CTP C9H12N3O14P3 + 1465 GTP C10H12N5O14P3 + 3 H2O + transcr_elo_TU00222_cplx + 1460 UTP C9H11N2O15P3 -> GreA_mono_inact + GreB_mono_inact + Mfd_mono_inact + NusA_mono_inact + NusG_mono_inact + Rho_hexa_inact + RpoZ_mono_inact + TU00222_DNA_neu + TU00222_mRNA + 3 ADP C10H12N5O10P2 + 3 H+ + hRNAP_inact + 3 Phosphate + 5571 Diphosphate. tscr_elo_term_TU00222_rho_dep, no gene assigned.
- RNase_III_dim + TU00222_mRNA <-> TU00222_mRNA_cleav_cplx. TU00222_cleavage_cplx, no gene assigned.
- TU00222_mRNA_cleav_cplx + 114 H2O -> RNase_III_dim_inact + 24 AMP C10H12N5O7P + b1243_mRNA + b1244_mRNA + b1245_mRNA + b1246_mRNA + b1247_mRNA + 25 CMP C9H12N3O8P + 38 GMP C10H12N5O8P + 114 H+ + 23 UMP C9H11N2O9P. TU00222_cleavage, no gene assigned.
- b1243_mRNA -> b1243_mRNA_1. b1243_mRNA_CONV, no gene assigned.
- b1243_mRNA_1 + 15 fmet_tRNA_met + 15 H2O + 15 rib_30_ini + 15 rib_50 -> 15 IF1_inact + 15 IF2-GDP + 15 IF3_inact + 15 H+ + 15 Phosphate + rib_ini_b1243_15. tl_ini_b1243_15_rib, no gene assigned.
- b1243_mRNA_1 + fmet_tRNA_met + H2O + rib_30_ini + rib_50 -> IF1_inact + IF2-GDP + IF3_inact + H+ + Phosphate + rib_ini_b1243_1. tl_ini_b1243_1_rib, no gene assigned.
- b1243_mRNA_1 + 31 fmet_tRNA_met + 31 H2O + 31 rib_30_ini + 31 rib_50 -> 31 IF1_inact + 31 IF2-GDP + 31 IF3_inact + 31 H+ + 31 Phosphate + rib_ini_b1243_31. tl_ini_b1243_31_rib, no gene assigned.
- b1244_mRNA -> b1244_mRNA_1. b1244_mRNA_CONV, no gene assigned.
- b1244_mRNA_1 + 18 fmet_tRNA_met + 18 H2O + 18 rib_30_ini + 18 rib_50 -> 18 IF1_inact + 18 IF2-GDP + 18 IF3_inact + 18 H+ + 18 Phosphate + rib_ini_b1244_18. tl_ini_b1244_18_rib, no gene assigned.
- b1244_mRNA_1 + fmet_tRNA_met + H2O + rib_30_ini + rib_50 -> IF1_inact + IF2-GDP + IF3_inact + H+ + Phosphate + rib_ini_b1244_1. tl_ini_b1244_1_rib, no gene assigned.
- b1244_mRNA_1 + 9 fmet_tRNA_met + 9 H2O + 9 rib_30_ini + 9 rib_50 -> 9 IF1_inact + 9 IF2-GDP + 9 IF3_inact + 9 H+ + 9 Phosphate + rib_ini_b1244_9. tl_ini_b1244_9_rib, no gene assigned.
- b1245_mRNA -> b1245_mRNA_1. b1245_mRNA_CONV, no gene assigned.
- b1245_mRNA_1 + 17 fmet_tRNA_met + 17 H2O + 17 rib_30_ini + 17 rib_50 -> 17 IF1_inact + 17 IF2-GDP + 17 IF3_inact + 17 H+ + 17 Phosphate + rib_ini_b1245_17. tl_ini_b1245_17_rib, no gene assigned.
- b1245_mRNA_1 + fmet_tRNA_met + H2O + rib_30_ini + rib_50 -> IF1_inact + IF2-GDP + IF3_inact + H+ + Phosphate + rib_ini_b1245_1. tl_ini_b1245_1_rib, no gene assigned.
- b1245_mRNA_1 + 8 fmet_tRNA_met + 8 H2O + 8 rib_30_ini + 8 rib_50 -> 8 IF1_inact + 8 IF2-GDP + 8 IF3_inact + 8 H+ + 8 Phosphate + rib_ini_b1245_8. tl_ini_b1245_8_rib, no gene assigned.
- b1246_mRNA -> b1246_mRNA_1. b1246_mRNA_CONV, no gene assigned.
- b1246_mRNA_1 + 19 fmet_tRNA_met + 19 H2O + 19 rib_30_ini + 19 rib_50 -> 19 IF1_inact + 19 IF2-GDP + 19 IF3_inact + 19 H+ + 19 Phosphate + rib_ini_b1246_19. tl_ini_b1246_19_rib, no gene assigned.
- b1246_mRNA_1 + fmet_tRNA_met + H2O + rib_30_ini + rib_50 -> IF1_inact + IF2-GDP + IF3_inact + H+ + Phosphate + rib_ini_b1246_1. tl_ini_b1246_1_rib, no gene assigned.
- b1246_mRNA_1 + 9 fmet_tRNA_met + 9 H2O + 9 rib_30_ini + 9 rib_50 -> 9 IF1_inact + 9 IF2-GDP + 9 IF3_inact + 9 H+ + 9 Phosphate + rib_ini_b1246_9. tl_ini_b1246_9_rib, no gene assigned.
- b1247_mRNA -> b1247_mRNA_1. b1247_mRNA_CONV, no gene assigned.
- b1247_mRNA_1 + 19 fmet_tRNA_met + 19 H2O + 19 rib_30_ini + 19 rib_50 -> 19 IF1_inact + 19 IF2-GDP + 19 IF3_inact + 19 H+ + 19 Phosphate + rib_ini_b1247_19. tl_ini_b1247_19_rib, no gene assigned.
- b1247_mRNA_1 + fmet_tRNA_met + H2O + rib_30_ini + rib_50 -> IF1_inact + IF2-GDP + IF3_inact + H+ + Phosphate + rib_ini_b1247_1. tl_ini_b1247_1_rib, no gene assigned.
- b1247_mRNA_1 + 9 fmet_tRNA_met + 9 H2O + 9 rib_30_ini + 9 rib_50 -> 9 IF1_inact + 9 IF2-GDP + 9 IF3_inact + 9 H+ + 9 Phosphate + rib_ini_b1247_9. tl_ini_b1247_9_rib, no gene assigned.
- TU00223_DNA_neu -> TU00223_DNA_act. TU00223_DNA_act_bind, no gene assigned.
- RNAP_70 + TU00223_DNA_act + 3 ATP C10H12N5O13P3 + 2 CTP C9H12N3O14P3 + 4 GTP C10H12N5O14P3 + 7 UTP C9H11N2O15P3 -> RpoD_mono_inact + 15 Diphosphate + transcr_ini_TU00223_cplx. tscr_ini_TU00223, no gene assigned.
- GreA_mono + GreB_mono + Mfd_mono + NusA_mono + NusG_mono + Rho_hexa + RpoZ_mono + transcr_ini_TU00223_cplx <-> transcr_elo_TU00223_cplx. tscr_elo_TU00223_ini_rho_dep, no gene assigned.
- 309 ATP C10H12N5O13P3 + 341 CTP C9H12N3O14P3 + 390 GTP C10H12N5O14P3 + 3 H2O + transcr_elo_TU00223_cplx + 312 UTP C9H11N2O15P3 -> GreA_mono_inact + GreB_mono_inact + Mfd_mono_inact + NusA_mono_inact + NusG_mono_inact + Rho_hexa_inact + RpoZ_mono_inact + TU00223_DNA_neu + 3 ADP C10H12N5O10P2 + b1814_mRNA + 3 H+ + hRNAP_inact + 3 Phosphate + 1349 Diphosphate. tscr_elo_term_TU00223_rho_dep, no gene assigned.
- b1814_mRNA -> b1814_mRNA_1. b1814_mRNA_CONV, no gene assigned.
- b1814_mRNA_1 + 13 fmet_tRNA_met + 13 H2O + 13 rib_30_ini + 13 rib_50 -> 13 IF1_inact + 13 IF2-GDP + 13 IF3_inact + 13 H+ + 13 Phosphate + rib_ini_b1814_13. tl_ini_b1814_13_rib, no gene assigned.
- b1814_mRNA_1 + fmet_tRNA_met + H2O + rib_30_ini + rib_50 -> IF1_inact + IF2-GDP + IF3_inact + H+ + Phosphate + rib_ini_b1814_1. tl_ini_b1814_1_rib, no gene assigned.
- b1814_mRNA_1 + 26 fmet_tRNA_met + 26 H2O + 26 rib_30_ini + 26 rib_50 -> 26 IF1_inact + 26 IF2-GDP + 26 IF3_inact + 26 H+ + 26 Phosphate + rib_ini_b1814_26. tl_ini_b1814_26_rib, no gene assigned.
- TU00224_DNA_neu -> TU00224_DNA_act. TU00224_DNA_act_bind, no gene assigned.
- RNAP_70 + TU00224_DNA_act + 5 ATP C10H12N5O13P3 + 3 CTP C9H12N3O14P3 + 5 GTP C10H12N5O14P3 + 3 UTP C9H11N2O15P3 -> RpoD_mono_inact + 15 Diphosphate + transcr_ini_TU00224_cplx. tscr_ini_TU00224, no gene assigned.
- GreA_mono + GreB_mono + Mfd_mono + NusA_mono + NusG_mono + Rho_hexa + RpoZ_mono + transcr_ini_TU00224_cplx <-> transcr_elo_TU00224_cplx. tscr_elo_TU00224_ini_rho_dep, no gene assigned.
- 299 ATP C10H12N5O13P3 + 306 CTP C9H12N3O14P3 + 339 GTP C10H12N5O14P3 + 3 H2O + transcr_elo_TU00224_cplx + 276 UTP C9H11N2O15P3 -> GreA_mono_inact + GreB_mono_inact + Mfd_mono_inact + NusA_mono_inact + NusG_mono_inact + Rho_hexa_inact + RpoZ_mono_inact + TU00224_DNA_neu + 3 ADP C10H12N5O10P2 + b2913_mRNA + 3 H+ + hRNAP_inact + 3 Phosphate + 1217 Diphosphate. tscr_elo_term_TU00224_rho_dep, no gene assigned.
- b2913_mRNA -> b2913_mRNA_1. b2913_mRNA_CONV, no gene assigned.
- TU00225_DNA_neu -> TU00225_DNA_act. TU00225_DNA_act_bind, no gene assigned.
- RNAP_70 + TU00225_DNA_act + 4 ATP C10H12N5O13P3 + CTP C9H12N3O14P3 + 5 GTP C10H12N5O14P3 + 6 UTP C9H11N2O15P3 -> RpoD_mono_inact + 15 Diphosphate + transcr_ini_TU00225_cplx. tscr_ini_TU00225, no gene assigned.
- GreA_mono + GreB_mono + Mfd_mono + NusA_mono + NusG_mono + Rho_hexa + RpoZ_mono + transcr_ini_TU00225_cplx <-> transcr_elo_TU00225_cplx. tscr_elo_TU00225_ini_rho_dep, no gene assigned.
- 488 ATP C10H12N5O13P3 + 522 CTP C9H12N3O14P3 + 654 GTP C10H12N5O14P3 + 3 H2O + transcr_elo_TU00225_cplx + 555 UTP C9H11N2O15P3 -> GreA_mono_inact + GreB_mono_inact + Mfd_mono_inact + NusA_mono_inact + NusG_mono_inact + Rho_hexa_inact + RpoZ_mono_inact + TU00225_DNA_neu + TU00225_mRNA + 3 ADP C10H12N5O10P2 + 3 H+ + hRNAP_inact + 3 Phosphate + 2216 Diphosphate. tscr_elo_term_TU00225_rho_dep, no gene assigned.
- RNase_III_dim + TU00225_mRNA <-> TU00225_mRNA_cleav_cplx. TU00225_cleavage_cplx, no gene assigned.
- TU00225_mRNA_cleav_cplx + 10 H2O -> RNase_III_dim_inact + 2 AMP C10H12N5O7P + b3616_mRNA + b3617_mRNA + 5 GMP C10H12N5O8P + 10 H+ + 2 UMP C9H11N2O9P. TU00225_cleavage, no gene assigned.
- b3616_mRNA -> b3616_mRNA_1. b3616_mRNA_CONV, no gene assigned.
- b3616_mRNA_1 + 10 fmet_tRNA_met + 10 H2O + 10 rib_30_ini + 10 rib_50 -> 10 IF1_inact + 10 IF2-GDP + 10 IF3_inact + 10 H+ + 10 Phosphate + rib_ini_b3616_10. tl_ini_b3616_10_rib, no gene assigned.
- b3616_mRNA_1 + fmet_tRNA_met + H2O + rib_30_ini + rib_50 -> IF1_inact + IF2-GDP + IF3_inact + H+ + Phosphate + rib_ini_b3616_1. tl_ini_b3616_1_rib, no gene assigned.
- b3616_mRNA_1 + 20 fmet_tRNA_met + 20 H2O + 20 rib_30_ini + 20 rib_50 -> 20 IF1_inact + 20 IF2-GDP + 20 IF3_inact + 20 H+ + 20 Phosphate + rib_ini_b3616_20. tl_ini_b3616_20_rib, no gene assigned.
- b3617_mRNA -> b3617_mRNA_1. b3617_mRNA_CONV, no gene assigned.
- b3617_mRNA_1 + 11 fmet_tRNA_met + 11 H2O + 11 rib_30_ini + 11 rib_50 -> 11 IF1_inact + 11 IF2-GDP + 11 IF3_inact + 11 H+ + 11 Phosphate + rib_ini_b3617_11. tl_ini_b3617_11_rib, no gene assigned.
- b3617_mRNA_1 + fmet_tRNA_met + H2O + rib_30_ini + rib_50 -> IF1_inact + IF2-GDP + IF3_inact + H+ + Phosphate + rib_ini_b3617_1. tl_ini_b3617_1_rib, no gene assigned.
- b3617_mRNA_1 + 23 fmet_tRNA_met + 23 H2O + 23 rib_30_ini + 23 rib_50 -> 23 IF1_inact + 23 IF2-GDP + 23 IF3_inact + 23 H+ + 23 Phosphate + rib_ini_b3617_23. tl_ini_b3617_23_rib, no gene assigned.
- TU00226_DNA_neu -> TU00226_DNA_act. TU00226_DNA_act_bind, no gene assigned.
- RNAP_70 + TU00226_DNA_act + 10 ATP C10H12N5O13P3 + 2 CTP C9H12N3O14P3 + GTP C10H12N5O14P3 + 3 UTP C9H11N2O15P3 -> RpoD_mono_inact + 15 Diphosphate + transcr_ini_TU00226_cplx. tscr_ini_TU00226, no gene assigned.
- GreA_mono + GreB_mono + Mfd_mono + NusA_mono + NusG_mono + Rho_hexa + RpoZ_mono + transcr_ini_TU00226_cplx <-> transcr_elo_TU00226_cplx. tscr_elo_TU00226_ini_rho_dep, no gene assigned.
- 278 ATP C10H12N5O13P3 + 302 CTP C9H12N3O14P3 + 291 GTP C10H12N5O14P3 + 3 H2O + transcr_elo_TU00226_cplx + 268 UTP C9H11N2O15P3 -> GreA_mono_inact + GreB_mono_inact + Mfd_mono_inact + NusA_mono_inact + NusG_mono_inact + Rho_hexa_inact + RpoZ_mono_inact + TU00226_DNA_neu + 3 ADP C10H12N5O10P2 + b3957_mRNA + 3 H+ + hRNAP_inact + 3 Phosphate + 1136 Diphosphate. tscr_elo_term_TU00226_rho_dep, no gene assigned.
- b3957_mRNA -> b3957_mRNA_1. b3957_mRNA_CONV, no gene assigned.
- TU00228_DNA_neu -> TU00228_DNA_act. TU00228_DNA_act_bind, no gene assigned.
- TU00228_mRNA_cleav_cplx + 4 H2O -> RNase_III_dim_inact + AMP C10H12N5O7P + b3437_mRNA + b4476_mRNA + GMP C10H12N5O8P + 4 H+ + UMP C9H11N2O9P. TU00228_cleavage, no gene assigned.
- b3437_mRNA -> b3437_mRNA_1. b3437_mRNA_CONV, no gene assigned.
- b4476_mRNA -> b4476_mRNA_1. b4476_mRNA_CONV, no gene assigned.
- RNase_III_dim + TU00228_mRNA <-> TU00228_mRNA_cleav_cplx. TU00228_cleavage_cplx, no gene assigned.
- TU00229_DNA_neu -> TU00229_DNA_act. TU00229_DNA_act_bind, no gene assigned.
- RNAP_70 + TU00229_DNA_act + 4 ATP C10H12N5O13P3 + 3 CTP C9H12N3O14P3 + 3 GTP C10H12N5O14P3 + 6 UTP C9H11N2O15P3 -> RpoD_mono_inact + 15 Diphosphate + transcr_ini_TU00229_cplx. tscr_ini_TU00229, no gene assigned.
- GreA_mono + GreB_mono + Mfd_mono + NusA_mono + NusG_mono + Rho_hexa + RpoZ_mono + transcr_ini_TU00229_cplx <-> transcr_elo_TU00229_cplx. tscr_elo_TU00229_ini_rho_dep, no gene assigned.
- 250 ATP C10H12N5O13P3 + 324 CTP C9H12N3O14P3 + 373 GTP C10H12N5O14P3 + 3 H2O + transcr_elo_TU00229_cplx + 357 UTP C9H11N2O15P3 -> GreA_mono_inact + GreB_mono_inact + Mfd_mono_inact + NusA_mono_inact + NusG_mono_inact + Rho_hexa_inact + RpoZ_mono_inact + TU00229_DNA_neu + 3 ADP C10H12N5O10P2 + b3415_mRNA + 3 H+ + hRNAP_inact + 3 Phosphate + 1301 Diphosphate. tscr_elo_term_TU00229_rho_dep, no gene assigned.
- b3415_mRNA -> b3415_mRNA_1. b3415_mRNA_CONV, no gene assigned.
- TU00230_DNA_neu -> TU00230_DNA_act. TU00230_DNA_act_bind, no gene assigned.
- RNAP_70 + TU00230_DNA_act + 4 ATP C10H12N5O13P3 + 3 CTP C9H12N3O14P3 + 3 GTP C10H12N5O14P3 + 6 UTP C9H11N2O15P3 -> RpoD_mono_inact + 15 Diphosphate + transcr_ini_TU00230_cplx. tscr_ini_TU00230, no gene assigned.
- GreA_mono + GreB_mono + Mfd_mono + NusA_mono + NusG_mono + Rho_hexa + RpoZ_mono + transcr_ini_TU00230_cplx <-> transcr_elo_TU00230_cplx. tscr_elo_TU00230_ini_rho_dep, no gene assigned.
- 232 ATP C10H12N5O13P3 + 228 CTP C9H12N3O14P3 + 268 GTP C10H12N5O14P3 + 3 H2O + transcr_elo_TU00230_cplx + 219 UTP C9H11N2O15P3 -> GreA_mono_inact + GreB_mono_inact + Mfd_mono_inact + NusA_mono_inact + NusG_mono_inact + Rho_hexa_inact + RpoZ_mono_inact + TU00230_DNA_neu + 3 ADP C10H12N5O10P2 + b0185_mRNA + 3 H+ + hRNAP_inact + 3 Phosphate + 944 Diphosphate. tscr_elo_term_TU00230_rho_dep, no gene assigned.
- b0185_mRNA -> b0185_mRNA_1. b0185_mRNA_CONV, no gene assigned.
- b0185_mRNA_1 + 18 fmet_tRNA_met + 18 H2O + 18 rib_30_ini + 18 rib_50 -> 18 IF1_inact + 18 IF2-GDP + 18 IF3_inact + 18 H+ + 18 Phosphate + rib_ini_b0185_18. tl_ini_b0185_18_rib, no gene assigned.
- b0185_mRNA_1 + fmet_tRNA_met + H2O + rib_30_ini + rib_50 -> IF1_inact + IF2-GDP + IF3_inact + H+ + Phosphate + rib_ini_b0185_1. tl_ini_b0185_1_rib, no gene assigned.
- b0185_mRNA_1 + 9 fmet_tRNA_met + 9 H2O + 9 rib_30_ini + 9 rib_50 -> 9 IF1_inact + 9 IF2-GDP + 9 IF3_inact + 9 H+ + 9 Phosphate + rib_ini_b0185_9. tl_ini_b0185_9_rib, no gene assigned.
- TU00231_DNA_neu -> TU00231_DNA_act. TU00231_DNA_act_bind, no gene assigned.
- RNAP_70 + TU00231_DNA_act + 6 ATP C10H12N5O13P3 + CTP C9H12N3O14P3 + 4 GTP C10H12N5O14P3 + 5 UTP C9H11N2O15P3 -> RpoD_mono_inact + 15 Diphosphate + transcr_ini_TU00231_cplx. tscr_ini_TU00231, no gene assigned.
- GreA_mono + GreB_mono + Mfd_mono + NusA_mono + NusG_mono + RpoZ_mono + transcr_ini_TU00231_cplx <-> transcr_elo_TU00231_cplx. tscr_elo_TU00231_ini, no gene assigned.
- 467 ATP C10H12N5O13P3 + 486 CTP C9H12N3O14P3 + 481 GTP C10H12N5O14P3 + transcr_elo_TU00231_cplx + 381 UTP C9H11N2O15P3 -> GreA_mono_inact + GreB_mono_inact + Mfd_mono_inact + NusA_mono_inact + NusG_mono_inact + RpoZ_mono_inact + TU00231_DNA_neu + TU00231_mRNA + hRNAP_inact + 1815 Diphosphate. tscr_elo_term_TU00231, no gene assigned.
- RNase_III_dim + TU00231_mRNA <-> TU00231_mRNA_cleav_cplx. TU00231_cleavage_cplx, no gene assigned.
- TU00231_mRNA_cleav_cplx + 11 H2O -> RNase_III_dim_inact + 3 AMP C10H12N5O7P + b3255_mRNA + b3256_mRNA + 3 CMP C9H12N3O8P + 4 GMP C10H12N5O8P + 11 H+. TU00231_cleavage, no gene assigned.
- b3255_mRNA -> b3255_mRNA_1. b3255_mRNA_CONV, no gene assigned.
- b3255_mRNA_1 + fmet_tRNA_met + H2O + rib_30_ini + rib_50 -> IF1_inact + IF2-GDP + IF3_inact + H+ + Phosphate + rib_ini_b3255_1. tl_ini_b3255_1_rib, no gene assigned.
- b3255_mRNA_1 + 4 fmet_tRNA_met + 4 H2O + 4 rib_30_ini + 4 rib_50 -> 4 IF1_inact + 4 IF2-GDP + 4 IF3_inact + 4 H+ + 4 Phosphate + rib_ini_b3255_4. tl_ini_b3255_4_rib, no gene assigned.
- b3255_mRNA_1 + 9 fmet_tRNA_met + 9 H2O + 9 rib_30_ini + 9 rib_50 -> 9 IF1_inact + 9 IF2-GDP + 9 IF3_inact + 9 H+ + 9 Phosphate + rib_ini_b3255_9. tl_ini_b3255_9_rib, no gene assigned.
- b3256_mRNA -> b3256_mRNA_1. b3256_mRNA_CONV, no gene assigned.
- b3256_mRNA_1 + 13 fmet_tRNA_met + 13 H2O + 13 rib_30_ini + 13 rib_50 -> 13 IF1_inact + 13 IF2-GDP + 13 IF3_inact + 13 H+ + 13 Phosphate + rib_ini_b3256_13. tl_ini_b3256_13_rib, no gene assigned.
- b3256_mRNA_1 + fmet_tRNA_met + H2O + rib_30_ini + rib_50 -> IF1_inact + IF2-GDP + IF3_inact + H+ + Phosphate + rib_ini_b3256_1. tl_ini_b3256_1_rib, no gene assigned.
- b3256_mRNA_1 + 26 fmet_tRNA_met + 26 H2O + 26 rib_30_ini + 26 rib_50 -> 26 IF1_inact + 26 IF2-GDP + 26 IF3_inact + 26 H+ + 26 Phosphate + rib_ini_b3256_26. tl_ini_b3256_26_rib, no gene assigned.
- TU00232_DNA_neu -> TU00232_DNA_act. TU00232_DNA_act_bind, no gene assigned.
- RNAP_70 + TU00232_DNA_act + 5 ATP C10H12N5O13P3 + 2 CTP C9H12N3O14P3 + 5 GTP C10H12N5O14P3 + 4 UTP C9H11N2O15P3 -> RpoD_mono_inact + 15 Diphosphate + transcr_ini_TU00232_cplx. tscr_ini_TU00232, no gene assigned.
- GreA_mono + GreB_mono + Mfd_mono + NusA_mono + NusG_mono + Rho_hexa + RpoZ_mono + transcr_ini_TU00232_cplx <-> transcr_elo_TU00232_cplx. tscr_elo_TU00232_ini_rho_dep, no gene assigned.
- 204 ATP C10H12N5O13P3 + 222 CTP C9H12N3O14P3 + 278 GTP C10H12N5O14P3 + 3 H2O + transcr_elo_TU00232_cplx + 198 UTP C9H11N2O15P3 -> GreA_mono_inact + GreB_mono_inact + Mfd_mono_inact + NusA_mono_inact + NusG_mono_inact + Rho_hexa_inact + RpoZ_mono_inact + TU00232_DNA_neu + 3 ADP C10H12N5O10P2 + b2316_mRNA + 3 H+ + hRNAP_inact + 3 Phosphate + 899 Diphosphate. tscr_elo_term_TU00232_rho_dep, no gene assigned.
- b2316_mRNA -> b2316_mRNA_1. b2316_mRNA_CONV, no gene assigned.
- b2316_mRNA_1 + 17 fmet_tRNA_met + 17 H2O + 17 rib_30_ini + 17 rib_50 -> 17 IF1_inact + 17 IF2-GDP + 17 IF3_inact + 17 H+ + 17 Phosphate + rib_ini_b2316_17. tl_ini_b2316_17_rib, no gene assigned.
- b2316_mRNA_1 + fmet_tRNA_met + H2O + rib_30_ini + rib_50 -> IF1_inact + IF2-GDP + IF3_inact + H+ + Phosphate + rib_ini_b2316_1. tl_ini_b2316_1_rib, no gene assigned.
- b2316_mRNA_1 + 8 fmet_tRNA_met + 8 H2O + 8 rib_30_ini + 8 rib_50 -> 8 IF1_inact + 8 IF2-GDP + 8 IF3_inact + 8 H+ + 8 Phosphate + rib_ini_b2316_8. tl_ini_b2316_8_rib, no gene assigned.
- TU00234_DNA_neu -> TU00234_DNA_act. TU00234_DNA_act_bind, no gene assigned.
- RNAP_70 + TU00234_DNA_act + 7 ATP C10H12N5O13P3 + 4 CTP C9H12N3O14P3 + 3 GTP C10H12N5O14P3 + 2 UTP C9H11N2O15P3 -> RpoD_mono_inact + 15 Diphosphate + transcr_ini_TU00234_cplx. tscr_ini_TU00234, no gene assigned.
- GreA_mono + GreB_mono + Mfd_mono + NusA_mono + NusG_mono + RpoZ_mono + transcr_ini_TU00234_cplx <-> transcr_elo_TU00234_cplx. tscr_elo_TU00234_ini, no gene assigned.
- 1017 ATP C10H12N5O13P3 + 1054 CTP C9H12N3O14P3 + 1147 GTP C10H12N5O14P3 + transcr_elo_TU00234_cplx + 1040 UTP C9H11N2O15P3 -> GreA_mono_inact + GreB_mono_inact + Mfd_mono_inact + NusA_mono_inact + NusG_mono_inact + RpoZ_mono_inact + TU00234_DNA_neu + TU00234_mRNA + hRNAP_inact + 4258 Diphosphate. tscr_elo_term_TU00234, no gene assigned.
- RNase_III_dim + TU00234_mRNA <-> TU00234_mRNA_cleav_cplx. TU00234_cleavage_cplx, no gene assigned.
- TU00234_mRNA_cleav_cplx + 12 H2O -> RNase_III_dim_inact + 3 AMP C10H12N5O7P + b3265_mRNA + b3266_mRNA + 2 CMP C9H12N3O8P + 3 GMP C10H12N5O8P + 12 H+ + 3 UMP C9H11N2O9P. TU00234_cleavage, no gene assigned.
- b3265_mRNA -> b3265_mRNA_1. b3265_mRNA_CONV, no gene assigned.
- b3265_mRNA_1 + 11 fmet_tRNA_met + 11 H2O + 11 rib_30_ini + 11 rib_50 -> 11 IF1_inact + 11 IF2-GDP + 11 IF3_inact + 11 H+ + 11 Phosphate + rib_ini_b3265_11. tl_ini_b3265_11_rib, no gene assigned.
- b3265_mRNA_1 + fmet_tRNA_met + H2O + rib_30_ini + rib_50 -> IF1_inact + IF2-GDP + IF3_inact + H+ + Phosphate + rib_ini_b3265_1. tl_ini_b3265_1_rib, no gene assigned.
- b3265_mRNA_1 + 22 fmet_tRNA_met + 22 H2O + 22 rib_30_ini + 22 rib_50 -> 22 IF1_inact + 22 IF2-GDP + 22 IF3_inact + 22 H+ + 22 Phosphate + rib_ini_b3265_22. tl_ini_b3265_22_rib, no gene assigned.
- b3266_mRNA -> b3266_mRNA_1. b3266_mRNA_CONV, no gene assigned.
- b3266_mRNA_1 + fmet_tRNA_met + H2O + rib_30_ini + rib_50 -> IF1_inact + IF2-GDP + IF3_inact + H+ + Phosphate + rib_ini_b3266_1. tl_ini_b3266_1_rib, no gene assigned.
- b3266_mRNA_1 + 30 fmet_tRNA_met + 30 H2O + 30 rib_30_ini + 30 rib_50 -> 30 IF1_inact + 30 IF2-GDP + 30 IF3_inact + 30 H+ + 30 Phosphate + rib_ini_b3266_30. tl_ini_b3266_30_rib, no gene assigned.
- b3266_mRNA_1 + 60 fmet_tRNA_met + 60 H2O + 60 rib_30_ini + 60 rib_50 -> 60 IF1_inact + 60 IF2-GDP + 60 IF3_inact + 60 H+ + 60 Phosphate + rib_ini_b3266_60. tl_ini_b3266_60_rib, no gene assigned.
- TU00235_DNA_neu -> TU00235_DNA_act. TU00235_DNA_act_bind, no gene assigned.
- RNAP_70 + TU00235_DNA_act + 8 ATP C10H12N5O13P3 + 3 GTP C10H12N5O14P3 + 5 UTP C9H11N2O15P3 -> RpoD_mono_inact + 15 Diphosphate + transcr_ini_TU00235_cplx. tscr_ini_TU00235, no gene assigned.
- GreA_mono + GreB_mono + Mfd_mono + NusA_mono + NusG_mono + RpoZ_mono + transcr_ini_TU00235_cplx <-> transcr_elo_TU00235_cplx. tscr_elo_TU00235_ini, no gene assigned.
- 559 ATP C10H12N5O13P3 + 626 CTP C9H12N3O14P3 + 567 GTP C10H12N5O14P3 + transcr_elo_TU00235_cplx + 503 UTP C9H11N2O15P3 -> GreA_mono_inact + GreB_mono_inact + Mfd_mono_inact + NusA_mono_inact + NusG_mono_inact + RpoZ_mono_inact + TU00235_DNA_neu + b4117_mRNA + hRNAP_inact + 2255 Diphosphate. tscr_elo_term_TU00235, no gene assigned.
- b4117_mRNA -> b4117_mRNA_1. b4117_mRNA_CONV, no gene assigned.
- b4117_mRNA_1 + fmet_tRNA_met + H2O + rib_30_ini + rib_50 -> IF1_inact + IF2-GDP + IF3_inact + H+ + Phosphate + rib_ini_b4117_1. tl_ini_b4117_1_rib, no gene assigned.
- b4117_mRNA_1 + 22 fmet_tRNA_met + 22 H2O + 22 rib_30_ini + 22 rib_50 -> 22 IF1_inact + 22 IF2-GDP + 22 IF3_inact + 22 H+ + 22 Phosphate + rib_ini_b4117_22. tl_ini_b4117_22_rib, no gene assigned.
- b4117_mRNA_1 + 44 fmet_tRNA_met + 44 H2O + 44 rib_30_ini + 44 rib_50 -> 44 IF1_inact + 44 IF2-GDP + 44 IF3_inact + 44 H+ + 44 Phosphate + rib_ini_b4117_44. tl_ini_b4117_44_rib, no gene assigned.
- TU00236_DNA_neu -> TU00236_DNA_act. TU00236_DNA_act_bind, no gene assigned.
- RNAP_70 + TU00236_DNA_act + 7 ATP C10H12N5O13P3 + 4 CTP C9H12N3O14P3 + 3 GTP C10H12N5O14P3 + 2 UTP C9H11N2O15P3 -> RpoD_mono_inact + 15 Diphosphate + transcr_ini_TU00236_cplx. tscr_ini_TU00236, no gene assigned.